Lipoic acid metabolism - Streptococcus equi subsp. zooepidemicus CY
KEGG pathway sequ00785
Organism: Streptococcus equi subsp. zooepidemicus CY (Prokaryotes > Bacteria > Bacilli > Streptococcus)
Derived from the reference map by orthology, which does not show that the pathway is active here.
Class: Metabolism > Metabolism of cofactors and vitamins

[Pyruvate oxidation, pyruvate => acetyl-CoA (module M00307, complete in this genome)]
(1) Pyruvate + Thiamin diphosphate => 2-(alpha-Hydroxyethyl)thiamine diphosphate. Pyruvate + Thiamin diphosphate <=> 2-(alpha-Hydroxyethyl)thiamine diphosphate + CO2 (R00014, EC 1.2.4.1). Catalysed by pyruvate dehydrogenase E1 component subunit alpha: Q426_03010; pyruvate dehydrogenase E1 component subunit beta: Q426_03015.
(2) 2-(alpha-Hydroxyethyl)thiamine diphosphate + Enzyme N6-(lipoyl)lysine <=> [Dihydrolipoyllysine-residue acetyltransferase] S-acetyldihydrolipoyllysine + Thiamin diphosphate (R03270, EC 1.2.4.1). Catalysed by pyruvate dehydrogenase E1 component subunit alpha: Q426_03010; pyruvate dehydrogenase E1 component subunit beta: Q426_03015.
(3) [Dihydrolipoyllysine-residue acetyltransferase] S-acetyldihydrolipoyllysine => Acetyl-CoA + Enzyme N6-(dihydrolipoyl)lysine. Acetyl-CoA + Enzyme N6-(dihydrolipoyl)lysine <=> CoA + [Dihydrolipoyllysine-residue acetyltransferase] S-acetyldihydrolipoyllysine (R02569, EC 2.3.1.12). Catalysed by pyruvate dehydrogenase E2 component (dihydrolipoyllysine-residue acetyltransferase): Q426_03020.
* Alternative to steps 1-3: Pyruvate => Acetyl-CoA. Pyruvate + CoA + NAD+ <=> Acetyl-CoA + CO2 + NADH + H+ (R00209, EC 1.2.1.104). Catalysed by pyruvate dehydrogenase E1 component subunit alpha: Q426_03010; pyruvate dehydrogenase E1 component subunit beta: Q426_03015; dihydrolipoyl dehydrogenase: Q426_03025; pyruvate dehydrogenase E2 component (dihydrolipoyllysine-residue acetyltransferase): Q426_03020.
(4) Enzyme N6-(dihydrolipoyl)lysine <=> Enzyme N6-(lipoyl)lysine. Enzyme N6-(dihydrolipoyl)lysine + NAD+ <=> Enzyme N6-(lipoyl)lysine + NADH + H+ (R07618, EC 1.8.1.4). Catalysed by dihydrolipoyl dehydrogenase: Q426_03025.

[Further reactions]
* Dihydrolipoylprotein <=> Lipoylprotein. Dihydrolipoylprotein + NAD+ <=> Lipoylprotein + NADH + H+ (R03815, EC 1.8.1.4). Catalysed by dihydrolipoyl dehydrogenase: Q426_03025.
* (R)-Lipoate => Lipoyl-AMP. ATP + (R)-Lipoate <=> Diphosphate + Lipoyl-AMP (R07770, EC 6.3.1.20). Catalysed by lipoate---protein ligase: Q426_03030.
* Octanoic acid => [Lipoyl-carrier protein E2]-N6-octanoyl-L-lysine. ATP + Octanoic acid + Lipoyl-carrier protein E2 <=> [Lipoyl-carrier protein E2]-N6-octanoyl-L-lysine + AMP + Diphosphate (R12429, EC 6.3.1.20). Catalysed by lipoate---protein ligase: Q426_03030.
* (R)-Lipoate => Lipoylprotein. ATP + (R)-Lipoate + Glycine cleavage system H <=> Lipoylprotein + AMP + Diphosphate (R12433, EC 6.3.1.20). Catalysed by lipoate---protein ligase: Q426_03030.
* Dihydrolipoate => Dihydrolipoyl-AMP. ATP + Dihydrolipoate <=> Dihydrolipoyl-AMP + Diphosphate (R12434). Catalysed by lipoate---protein ligase: Q426_03030.
* (R)-Lipoate => Enzyme N6-(lipoyl)lysine. ATP + (R)-Lipoate + Lipoyl-carrier protein E2 <=> Enzyme N6-(lipoyl)lysine + AMP + Diphosphate (R12449, EC 6.3.1.20). Catalysed by lipoate---protein ligase: Q426_03030.

[Modules complete in this genome]
* Pyruvate oxidation, pyruvate => acetyl-CoA (M00307)
